Path2Models BMID000000142184: Caprolactam degradation
Organism: Pseudomonas putida HB3267
4 reactions and 12 genes.
The model assigns no subsystems; reactions are grouped by the KEGG pathway of their KEGG reaction, so a group may be only a fragment of its pathway. Arrows are two-way because the pipeline did not curate directions.

1. (3S)-3-hydroxyacyl-CoA hydro-lyase (MNXR60329_i), EC 4.2.1.17
   H2O + 2,3-didehydroadipoyl-CoA <-> 3-hydroxyadipyl-CoA  (intracellular)
   Genes: B479_07185 or B479_09035 or B479_13100 or B479_17090 or B479_08300

2. (S)-3-hydroxyacyl-CoA:NAD+ oxidoreductase (MNXR60328_i), EC 1.1.1.157, 1.1.1.35
   H(+) + NADH(2-) + 3-oxoadipyl-CoA(5-) <-> 3-hydroxyadipyl-CoA + NAD(+)  (intracellular)
   Genes: B479_01940 or B479_13110 or B479_16035 or B479_08300

3. 6-oxohexanoate:NADP oxidoreductase (MNXR6968_i), EC 1.2.1.4, 1.2.1.63
   H2O + NADP(+) + 6-oxohexanoate <-> 2 H(+) + adipate(2-) + NADPH  (intracellular)
   Genes: B479_10680 or B479_15395 or B479_19715

4. epsilon-Caprolactone lactonohydrolase (MNXR15422_i), EC 3.1.1.-, 3.1.1.17
   H2O + hexano-6-lactone <-> H(+) + 6-hydroxyhexanoate  (intracellular)
   Genes: B479_13050

Genes: B479_07185, B479_09035, B479_13100, B479_17090, B479_08300, B479_01940, B479_13110, B479_16035, B479_10680, B479_15395, B479_19715, B479_13050